1D-myo-inositol hexakisphosphate biosynthesis III (Spirodela polyrrhiza) in an organism or community that the file does not name
Subsystem of Mada106 (Talon-Jost/SynCom), a genome-scale metabolic model of an organism or community that the file does not name. It holds 4 reactions and 1 gene.

- D-glucose-6-phosphate ⇌ Inositol 3-phosphate in the cytosol. 1D-myo-inositol-3-phosphate lyase (isomerizing) (EC 5.5.1.4), encoded by gnl_DSMZ_unitig_0_quiver_consensus_3224815_3225918. KEGG R07324; MetaNetX MNXR101575.
- 6-O-phosphonato-alpha-D-glucopyranose ⇌ Inositol 3-phosphate in the cytosol. 1D-myo-inositol-3-phosphate lyase (isomerizing) (EC 5.5.1.4), encoded by gnl_DSMZ_unitig_0_quiver_consensus_3224815_3225918.
- beta-D-Glucose 6-phosphate ⇌ Inositol 3-phosphate in the cytosol. 1D-myo-inositol-3-phosphate lyase (isomerizing) (EC 5.5.1.4), encoded by gnl_DSMZ_unitig_0_quiver_consensus_3224815_3225918.
- H2O + D-glucose-6-phosphate → Phosphate + L-Inositol in the cytosol. myo-Inositol Synthesis (EC 5.5.1.4), encoded by gnl_DSMZ_unitig_0_quiver_consensus_3224815_3225918.